# Cardiolipin Biosynthesis CL(22:6(4Z,7Z,10Z,13Z,16Z,19Z)/20:4(5Z,8Z,11Z,14Z)/22:5(4Z,7Z,10Z,13Z,16Z)/22:5(7Z,10Z,13Z,16Z,19Z)) (SMP0251362)

Organism: Homo sapiens
Category: Metabolite Pathway / Metabolic

## Summary
Cardiolipin (CL) is an important component of the inner mitochondrial membrane where it constitutes about 20% of the total lipid composition. It is essential for the optimal function of numerous enzymes that are involved in mitochondrial energy metabolism (Wikipedia). Cardiolipin biosynthesis occurs mainly in the mitochondria, but there also exists an alternative synthesis route for CDP-diacylglycerol that takes place in the endoplasmic reticulum. This second route may supplement this pathway. All membrane-localized enzymes are coloured dark green in the image. First, dihydroxyacetone phosphate (or glycerone phosphate) from glycolysis is used by the cytosolic enzyme glycerol-3-phosphate dehydrogenase [NAD(+)] to synthesize sn-glycerol 3-phosphate. Second, the mitochondrial outer membrane enzyme glycerol-3-phosphate acyltransferase esterifies an acyl-group to the sn-1 position of sn-glycerol 3-phosphate to form 1-acyl-sn-glycerol 3-phosphate (lysophosphatidic acid or LPA). Third, the enzyme 1-acyl-sn-glycerol-3-phosphate acyltransferase converts LPA into phosphatidic acid (PA or 1,2-diacyl-sn-glycerol 3-phosphate) by esterifying an acyl-group to the sn-2 position of the glycerol backbone. PA is then transferred to the inner mitochondrial membrane to continue cardiolipin synthesis. Fourth, magnesium-dependent phosphatidate cytidylyltransferase catalyzes the conversion of PA into CDP-diacylglycerol. Fifth, CDP-diacylglycerol--glycerol-3-phosphate 3-phosphatidyltransferase synthesizes phosphatidylglycerophosphate (PGP). Sixth, phosphatidylglycerophosphatase and protein-tyrosine phosphatase dephosphorylates PGP to form phosphatidylglycerol (PG). Last, cardiolipin synthase catalyzes the synthesis of cardiolipin by transferring a phosphatidyl group from a second CDP-diacylglycerol to PG. It requires a divalent metal cation cofactor.

## Reactions among these elements
1. Dihydroxyacetone phosphate + NADH => Glycerol 3-phosphate + NAD; catalysed by Glycerol-3-phosphate dehydrogenase [NAD(+)], cytoplasmic (GPD1)
2. Docosahexaenoyl-CoA + Glycerol 3-phosphate => Coenzyme A + LysoPA(22:6(4Z,7Z,10Z,13Z,16Z,19Z)/0:0); catalysed by Glycerol-3-phosphate acyltransferase (GPAM)
3. LysoPA(22:6(4Z,7Z,10Z,13Z,16Z,19Z)/0:0) + Arachidonyl-CoA => PA(22:6(4Z,7Z,10Z,13Z,16Z,19Z)/20:4(5Z,8Z,11Z,14Z)) + Coenzyme A; catalysed by 1-Acyl-sn-glycerol-3-phosphate acyltransferase epsilon (AGPAT5)
4. Cytidine triphosphate + PA(22:6(4Z,7Z,10Z,13Z,16Z,19Z)/20:4(5Z,8Z,11Z,14Z)) => Pyrophosphate + CDP-DG(22:6(4Z,7Z,10Z,13Z,16Z,19Z)/20:4(5Z,8Z,11Z,14Z)); catalysed by Phosphatidate cytidylyltransferase 2 (CDS2)
5. CDP-DG(22:6(4Z,7Z,10Z,13Z,16Z,19Z)/20:4(5Z,8Z,11Z,14Z)) + Glycerol 3-phosphate => PGP(22:6(4Z,7Z,10Z,13Z,16Z,19Z)/20:4(5Z,8Z,11Z,14Z)) + Cytidine monophosphate; catalysed by CDP-diacylglycerol--glycerol-3-phosphate 3-phosphatidyltransferase, mitochondrial (PGS1)

## Proteins
Glycerol-3-phosphate dehydrogenase [NAD(+)], cytoplasmic (GPD1, P21695); 1-Acyl-sn-glycerol-3-phosphate acyltransferase epsilon (AGPAT5, Q9NUQ2); Phosphatidate cytidylyltransferase 2 (CDS2, O95674); CDP-diacylglycerol--glycerol-3-phosphate 3-phosphatidyltransferase, mitochondrial (PGS1, Q32NB8); Phosphatidylglycerophosphatase and protein-tyrosine phosphatase 1 (PTPMT1, Q8WUK0); Cardiolipin synthase (CRLS1, Q9UJA2); Glycerol-3-phosphate acyltransferase

## Genes in the diagram
GPAM

## Metabolites
Arachidonyl-CoA; CDP-DG(22:5(4Z,7Z,10Z,13Z,16Z)/22:5(7Z,10Z,13Z,16Z,19Z)); CDP-DG(22:6(4Z,7Z,10Z,13Z,16Z,19Z)/20:4(5Z,8Z,11Z,14Z)); Coenzyme A; Cytidine monophosphate; Cytidine triphosphate; Dihydroxyacetone phosphate; Docosahexaenoyl-CoA; Glycerol 3-phosphate; Hydrogen Ion; LysoPA(22:6(4Z,7Z,10Z,13Z,16Z,19Z)/0:0); NAD; NADH; PA(22:6(4Z,7Z,10Z,13Z,16Z,19Z)/20:4(5Z,8Z,11Z,14Z)); PG(16:0/16:0); PGP(22:6(4Z,7Z,10Z,13Z,16Z,19Z)/20:4(5Z,8Z,11Z,14Z)); Phosphate; Pyrophosphate; Water

## References
PMID 16678169, PMID 21173190, PMID 22409430, PMID 16460752, PMID 24549054, PMID 7772607, PMID 14702039, PMID 17974005